Carnitine shuttle (endoplasmic reticular) in Homo sapiens (part 2 of 2)
Subsystem of ecModel_batch (SysBioChalmers/EnzymeConstrained_humanModels), a genome-scale metabolic model of Homo sapiens. It holds 293 reactions and 5 genes.

reaction | equation | compartment | EC | gene rule | PMID
HMR_2915_REVNo1: (reversible) (No1) | 0.0057438 prot_P50416 [extracellular] + pmet_HMR_2915_REV [cytosol] => CoA [cytosol] + hexacosanoylcarnitine [cytosol] | several | - | CPT1A | -
HMR_2915_REVNo2: (reversible) (No2) | 0.0057438 prot_Q92523 [extracellular] + pmet_HMR_2915_REV [cytosol] => CoA [cytosol] + hexacosanoylcarnitine [cytosol] | several | - | CPT1B | -
HMR_2919 | hexacosenoylcarnitine [endoplasmic reticulum] + L-carnitine [cytosol] => hexacosenoylcarnitine [cytosol] + L-carnitine [endoplasmic reticulum] | several | - | SLC22A5 | -
HMR_2919_REV: (reversible) | hexacosenoylcarnitine [cytosol] + L-carnitine [endoplasmic reticulum] => hexacosenoylcarnitine [endoplasmic reticulum] + L-carnitine [cytosol] | several | - | SLC22A5 | -
HMR_2920No1: (No1) | CoA [endoplasmic reticulum] + hexacosenoylcarnitine [endoplasmic reticulum] + 7.215e-06 prot_P43155 [extracellular] => hexacosenoyl-CoA [endoplasmic reticulum] + L-carnitine [endoplasmic reticulum] | several | - | CRAT | -
HMR_2920_REVNo1: (reversible) (No1) | hexacosenoyl-CoA [endoplasmic reticulum] + L-carnitine [endoplasmic reticulum] + 7.215e-06 prot_P43155 [extracellular] => CoA [endoplasmic reticulum] + hexacosenoylcarnitine [endoplasmic reticulum] | several | - | CRAT | -
HMR_2794No1: (No1) | (9E)-tetradecenoyl-CoA [endoplasmic reticulum] + L-carnitine [endoplasmic reticulum] + 7.215e-06 prot_P43155 [extracellular] => CoA [endoplasmic reticulum] + tetradecenoylcarnitine(5) [endoplasmic reticulum] | several | - | CRAT | -
HMR_2794_REVNo1: (reversible) (No1) | CoA [endoplasmic reticulum] + tetradecenoylcarnitine(5) [endoplasmic reticulum] + 7.215e-06 prot_P43155 [extracellular] => (9E)-tetradecenoyl-CoA [endoplasmic reticulum] + L-carnitine [endoplasmic reticulum] | several | - | CRAT | -
HMR_2796No1: (No1) | (7Z)-tetradecenoyl-CoA [endoplasmic reticulum] + L-carnitine [endoplasmic reticulum] + 7.215e-06 prot_P43155 [extracellular] => CoA [endoplasmic reticulum] + tetradecenoylcarnitine(7) [endoplasmic reticulum] | several | - | CRAT | -
HMR_2796_REVNo1: (reversible) (No1) | CoA [endoplasmic reticulum] + tetradecenoylcarnitine(7) [endoplasmic reticulum] + 7.215e-06 prot_P43155 [extracellular] => (7Z)-tetradecenoyl-CoA [endoplasmic reticulum] + L-carnitine [endoplasmic reticulum] | several | - | CRAT | -
HMR_2798No1: (No1) | 5-tetradecenoyl-CoA [endoplasmic reticulum] + L-carnitine [endoplasmic reticulum] + 7.215e-06 prot_P43155 [extracellular] => CoA [endoplasmic reticulum] + tetradecenoylcarnitine(9) [endoplasmic reticulum] | several | - | CRAT | -
HMR_2798_REVNo1: (reversible) (No1) | CoA [endoplasmic reticulum] + tetradecenoylcarnitine(9) [endoplasmic reticulum] + 7.215e-06 prot_P43155 [extracellular] => 5-tetradecenoyl-CoA [endoplasmic reticulum] + L-carnitine [endoplasmic reticulum] | several | - | CRAT | -
HMR_2822No1: (No1) | (13Z)-octadecenoyl-CoA [endoplasmic reticulum] + L-carnitine [endoplasmic reticulum] + 7.215e-06 prot_P43155 [extracellular] => CoA [endoplasmic reticulum] + octadecenoylcarnitine(5) [endoplasmic reticulum] | several | - | CRAT | -
HMR_2822_REVNo1: (reversible) (No1) | CoA [endoplasmic reticulum] + octadecenoylcarnitine(5) [endoplasmic reticulum] + 7.215e-06 prot_P43155 [extracellular] => (13Z)-octadecenoyl-CoA [endoplasmic reticulum] + L-carnitine [endoplasmic reticulum] | several | - | CRAT | -
HMR_2832No1: (No1) | (7Z)-octadecenoyl-CoA [endoplasmic reticulum] + L-carnitine [endoplasmic reticulum] + 7.215e-06 prot_P43155 [extracellular] => CoA [endoplasmic reticulum] + octadecenoylcarnitine(11) [endoplasmic reticulum] | several | - | CRAT | -
HMR_2832_REVNo1: (reversible) (No1) | CoA [endoplasmic reticulum] + octadecenoylcarnitine(11) [endoplasmic reticulum] + 7.215e-06 prot_P43155 [extracellular] => (7Z)-octadecenoyl-CoA [endoplasmic reticulum] + L-carnitine [endoplasmic reticulum] | several | - | CRAT | -
HMR_2842No1: (No1) | 9-eicosenoyl-CoA [endoplasmic reticulum] + L-carnitine [endoplasmic reticulum] + 7.215e-06 prot_P43155 [extracellular] => CoA [endoplasmic reticulum] + eicosenoylcarnitine(11) [endoplasmic reticulum] | several | - | CRAT | -
HMR_2842_REVNo1: (reversible) (No1) | CoA [endoplasmic reticulum] + eicosenoylcarnitine(11) [endoplasmic reticulum] + 7.215e-06 prot_P43155 [extracellular] => 9-eicosenoyl-CoA [endoplasmic reticulum] + L-carnitine [endoplasmic reticulum] | several | - | CRAT | -
HMR_2844No1: (No1) | (13Z)-eicosenoyl-CoA [endoplasmic reticulum] + L-carnitine [endoplasmic reticulum] + 7.215e-06 prot_P43155 [extracellular] => CoA [endoplasmic reticulum] + eicosenoylcarnitine(7) [endoplasmic reticulum] | several | - | CRAT | -
HMR_2844_REVNo1: (reversible) (No1) | CoA [endoplasmic reticulum] + eicosenoylcarnitine(7) [endoplasmic reticulum] + 7.215e-06 prot_P43155 [extracellular] => (13Z)-eicosenoyl-CoA [endoplasmic reticulum] + L-carnitine [endoplasmic reticulum] | several | - | CRAT | -
HMR_2846No1: (No1) | (8Z,11Z)-eicosadienoyl-CoA [endoplasmic reticulum] + L-carnitine [endoplasmic reticulum] + 7.215e-06 prot_P43155 [extracellular] => (8Z,11Z)-eicosadienoylcarnitine [endoplasmic reticulum] + CoA [endoplasmic reticulum] | several | - | CRAT | -
HMR_2846_REVNo1: (reversible) (No1) | (8Z,11Z)-eicosadienoylcarnitine [endoplasmic reticulum] + CoA [endoplasmic reticulum] + 7.215e-06 prot_P43155 [extracellular] => (8Z,11Z)-eicosadienoyl-CoA [endoplasmic reticulum] + L-carnitine [endoplasmic reticulum] | several | - | CRAT | -
HMR_2848No1: (No1) | (5Z,8Z,11Z)-eicosatrienoyl-CoA [endoplasmic reticulum] + L-carnitine [endoplasmic reticulum] + 7.215e-06 prot_P43155 [extracellular] => (5Z,8Z,11Z)-eicosatrienoylcarnitine [endoplasmic reticulum] + CoA [endoplasmic reticulum] | several | - | CRAT | -
HMR_2848_REVNo1: (reversible) (No1) | (5Z,8Z,11Z)-eicosatrienoylcarnitine [endoplasmic reticulum] + CoA [endoplasmic reticulum] + 7.215e-06 prot_P43155 [extracellular] => (5Z,8Z,11Z)-eicosatrienoyl-CoA [endoplasmic reticulum] + L-carnitine [endoplasmic reticulum] | several | - | CRAT | -
HMR_2854No1: (No1) | (13Z)-docosenoyl-CoA [endoplasmic reticulum] + L-carnitine [endoplasmic reticulum] + 7.215e-06 prot_P43155 [extracellular] => CoA [endoplasmic reticulum] + docosenoylcarnitine [endoplasmic reticulum] | several | - | CRAT | -
HMR_2854_REVNo1: (reversible) (No1) | CoA [endoplasmic reticulum] + docosenoylcarnitine [endoplasmic reticulum] + 7.215e-06 prot_P43155 [extracellular] => (13Z)-docosenoyl-CoA [endoplasmic reticulum] + L-carnitine [endoplasmic reticulum] | several | - | CRAT | -
HMR_2856No1: (No1) | (11Z)-docosenoyl-CoA [endoplasmic reticulum] + L-carnitine [endoplasmic reticulum] + 7.215e-06 prot_P43155 [extracellular] => CoA [endoplasmic reticulum] + docosenoylcarnitine(11) [endoplasmic reticulum] | several | - | CRAT | -
HMR_2856_REVNo1: (reversible) (No1) | CoA [endoplasmic reticulum] + docosenoylcarnitine(11) [endoplasmic reticulum] + 7.215e-06 prot_P43155 [extracellular] => (11Z)-docosenoyl-CoA [endoplasmic reticulum] + L-carnitine [endoplasmic reticulum] | several | - | CRAT | -
HMR_2862No1: (No1) | (6Z,9Z,12Z,15Z)-octadecatetraenoyl-CoA [endoplasmic reticulum] + L-carnitine [endoplasmic reticulum] + 7.215e-06 prot_P43155 [extracellular] => (6Z,9Z,12Z,15Z)-octadecatetraenoylcarnitine [endoplasmic reticulum] + CoA [endoplasmic reticulum] | several | - | CRAT | -
HMR_2862_REVNo1: (reversible) (No1) | (6Z,9Z,12Z,15Z)-octadecatetraenoylcarnitine [endoplasmic reticulum] + CoA [endoplasmic reticulum] + 7.215e-06 prot_P43155 [extracellular] => (6Z,9Z,12Z,15Z)-octadecatetraenoyl-CoA [endoplasmic reticulum] + L-carnitine [endoplasmic reticulum] | several | - | CRAT | -
HMR_2864No1: (No1) | (8Z,11Z,14Z,17Z)-eicosatetraenoyl-CoA [endoplasmic reticulum] + L-carnitine [endoplasmic reticulum] + 7.215e-06 prot_P43155 [extracellular] => (8Z,11Z,14Z,17Z)-eicosatetraenoylcarnitine [endoplasmic reticulum] + CoA [endoplasmic reticulum] | several | - | CRAT | -
HMR_2864_REVNo1: (reversible) (No1) | (8Z,11Z,14Z,17Z)-eicosatetraenoylcarnitine [endoplasmic reticulum] + CoA [endoplasmic reticulum] + 7.215e-06 prot_P43155 [extracellular] => (8Z,11Z,14Z,17Z)-eicosatetraenoyl-CoA [endoplasmic reticulum] + L-carnitine [endoplasmic reticulum] | several | - | CRAT | -
HMR_2866No1: (No1) | (5Z,8Z,11Z,14Z,17Z)-eicosapentaenoyl-CoA [endoplasmic reticulum] + L-carnitine [endoplasmic reticulum] + 7.215e-06 prot_P43155 [extracellular] => (5Z,8Z,11Z,14Z,17Z)-eicosapentaenoylcarnitine [endoplasmic reticulum] + CoA [endoplasmic reticulum] | several | - | CRAT | -
HMR_2866_REVNo1: (reversible) (No1) | (5Z,8Z,11Z,14Z,17Z)-eicosapentaenoylcarnitine [endoplasmic reticulum] + CoA [endoplasmic reticulum] + 7.215e-06 prot_P43155 [extracellular] => (5Z,8Z,11Z,14Z,17Z)-eicosapentaenoyl-CoA [endoplasmic reticulum] + L-carnitine [endoplasmic reticulum] | several | - | CRAT | -
HMR_2868No1: (No1) | (7Z,10Z,13Z,16Z,19Z)-docosapentaenoyl-CoA [endoplasmic reticulum] + L-carnitine [endoplasmic reticulum] + 7.215e-06 prot_P43155 [extracellular] => (7Z,10Z,13Z,16Z,19Z)-docosapentaenoylcarnitine [endoplasmic reticulum] + CoA [endoplasmic reticulum] | several | - | CRAT | -
HMR_2868_REVNo1: (reversible) (No1) | (7Z,10Z,13Z,16Z,19Z)-docosapentaenoylcarnitine [endoplasmic reticulum] + CoA [endoplasmic reticulum] + 7.215e-06 prot_P43155 [extracellular] => (7Z,10Z,13Z,16Z,19Z)-docosapentaenoyl-CoA [endoplasmic reticulum] + L-carnitine [endoplasmic reticulum] | several | - | CRAT | -
HMR_2870No1: (No1) | (4Z,7Z,10Z,13Z,16Z,19Z)-docosahexaenoyl-CoA [endoplasmic reticulum] + L-carnitine [endoplasmic reticulum] + 7.215e-06 prot_P43155 [extracellular] => CoA [endoplasmic reticulum] + docosahexaenoylcarnitine [endoplasmic reticulum] | several | - | CRAT | -
HMR_2870_REVNo1: (reversible) (No1) | CoA [endoplasmic reticulum] + docosahexaenoylcarnitine [endoplasmic reticulum] + 7.215e-06 prot_P43155 [extracellular] => (4Z,7Z,10Z,13Z,16Z,19Z)-docosahexaenoyl-CoA [endoplasmic reticulum] + L-carnitine [endoplasmic reticulum] | several | - | CRAT | -
HMR_2872No1: (No1) | (11Z,14Z,17Z)-eicosatrienoyl-CoA [endoplasmic reticulum] + L-carnitine [endoplasmic reticulum] + 7.215e-06 prot_P43155 [extracellular] => (11Z,14Z,17Z)-eicosatrienoylcarnitine [endoplasmic reticulum] + CoA [endoplasmic reticulum] | several | - | CRAT | -
HMR_2872_REVNo1: (reversible) (No1) | (11Z,14Z,17Z)-eicosatrienoylcarnitine [endoplasmic reticulum] + CoA [endoplasmic reticulum] + 7.215e-06 prot_P43155 [extracellular] => (11Z,14Z,17Z)-eicosatrienoyl-CoA [endoplasmic reticulum] + L-carnitine [endoplasmic reticulum] | several | - | CRAT | -
HMR_2874No1: (No1) | 13,16,19-docosatrienoyl-CoA [endoplasmic reticulum] + L-carnitine [endoplasmic reticulum] + 7.215e-06 prot_P43155 [extracellular] => 13,16,19-docosatrienoylcarnitine [endoplasmic reticulum] + CoA [endoplasmic reticulum] | several | - | CRAT | -
HMR_2874_REVNo1: (reversible) (No1) | 13,16,19-docosatrienoylcarnitine [endoplasmic reticulum] + CoA [endoplasmic reticulum] + 7.215e-06 prot_P43155 [extracellular] => 13,16,19-docosatrienoyl-CoA [endoplasmic reticulum] + L-carnitine [endoplasmic reticulum] | several | - | CRAT | -
HMR_2876No1: (No1) | 10,13,16,19-docosatetraenoyl-CoA [endoplasmic reticulum] + L-carnitine [endoplasmic reticulum] + 7.215e-06 prot_P43155 [extracellular] => 10,13,16,19-docosatetraenoylcarnitine [endoplasmic reticulum] + CoA [endoplasmic reticulum] | several | - | CRAT | -
HMR_2876_REVNo1: (reversible) (No1) | 10,13,16,19-docosatetraenoylcarnitine [endoplasmic reticulum] + CoA [endoplasmic reticulum] + 7.215e-06 prot_P43155 [extracellular] => 10,13,16,19-docosatetraenoyl-CoA [endoplasmic reticulum] + L-carnitine [endoplasmic reticulum] | several | - | CRAT | -
HMR_2879No1: (No1) | 12,15,18,21-tetracosatetraenoyl-CoA [endoplasmic reticulum] + L-carnitine [endoplasmic reticulum] + 7.215e-06 prot_P43155 [extracellular] => 12,15,18,21-tetracosatetraenoylcarnitine [endoplasmic reticulum] + CoA [endoplasmic reticulum] | several | - | CRAT | -
HMR_2879_REVNo1: (reversible) (No1) | 12,15,18,21-tetracosatetraenoylcarnitine [endoplasmic reticulum] + CoA [endoplasmic reticulum] + 7.215e-06 prot_P43155 [extracellular] => 12,15,18,21-tetracosatetraenoyl-CoA [endoplasmic reticulum] + L-carnitine [endoplasmic reticulum] | several | - | CRAT | -
HMR_2897No1: (No1) | (7Z,10Z,13Z,16Z)-docosatetraenoyl-CoA [endoplasmic reticulum] + L-carnitine [endoplasmic reticulum] + 7.215e-06 prot_P43155 [extracellular] => CoA [endoplasmic reticulum] + ocosatetraenoylcarnitine [endoplasmic reticulum] | several | - | CRAT | -
HMR_2897_REVNo1: (reversible) (No1) | CoA [endoplasmic reticulum] + ocosatetraenoylcarnitine [endoplasmic reticulum] + 7.215e-06 prot_P43155 [extracellular] => (7Z,10Z,13Z,16Z)-docosatetraenoyl-CoA [endoplasmic reticulum] + L-carnitine [endoplasmic reticulum] | several | - | CRAT | -
HMR_2899No1: (No1) | (4Z,7Z,10Z,13Z,16Z)-docosapentaenoyl-CoA [endoplasmic reticulum] + L-carnitine [endoplasmic reticulum] + 7.215e-06 prot_P43155 [extracellular] => (4Z,7Z,10Z,13Z,16Z)-docosapentaenoylcarnitine [endoplasmic reticulum] + CoA [endoplasmic reticulum] | several | - | CRAT | -
HMR_2899_REVNo1: (reversible) (No1) | (4Z,7Z,10Z,13Z,16Z)-docosapentaenoylcarnitine [endoplasmic reticulum] + CoA [endoplasmic reticulum] + 7.215e-06 prot_P43155 [extracellular] => (4Z,7Z,10Z,13Z,16Z)-docosapentaenoyl-CoA [endoplasmic reticulum] + L-carnitine [endoplasmic reticulum] | several | - | CRAT | -
HMR_2901No1: (No1) | (11Z,14Z)-eicosadienoyl-CoA [endoplasmic reticulum] + L-carnitine [endoplasmic reticulum] + 7.215e-06 prot_P43155 [extracellular] => CoA [endoplasmic reticulum] + eicosadienoylcarnitine [endoplasmic reticulum] | several | - | CRAT | -
HMR_2901_REVNo1: (reversible) (No1) | CoA [endoplasmic reticulum] + eicosadienoylcarnitine [endoplasmic reticulum] + 7.215e-06 prot_P43155 [extracellular] => (11Z,14Z)-eicosadienoyl-CoA [endoplasmic reticulum] + L-carnitine [endoplasmic reticulum] | several | - | CRAT | -
HMR_2903No1: (No1) | (13Z,16Z)-docosadienoyl-CoA [endoplasmic reticulum] + L-carnitine [endoplasmic reticulum] + 7.215e-06 prot_P43155 [extracellular] => (13Z,16Z)-docosadienoylcarnitine [endoplasmic reticulum] + CoA [endoplasmic reticulum] + H+ [endoplasmic reticulum] | several | - | CRAT | -
HMR_2903_REVNo1: (reversible) (No1) | (13Z,16Z)-docosadienoylcarnitine [endoplasmic reticulum] + CoA [endoplasmic reticulum] + H+ [endoplasmic reticulum] + 7.215e-06 prot_P43155 [extracellular] => (13Z,16Z)-docosadienoyl-CoA [endoplasmic reticulum] + L-carnitine [endoplasmic reticulum] | several | - | CRAT | -
HMR_2905No1: (No1) | 10,13,16-docosatrienoyl-CoA [endoplasmic reticulum] + L-carnitine [endoplasmic reticulum] + 7.215e-06 prot_P43155 [extracellular] => 10,13,16-docosatrienoylcarnitine [endoplasmic reticulum] + CoA [endoplasmic reticulum] | several | - | CRAT | -
HMR_2905_REVNo1: (reversible) (No1) | 10,13,16-docosatrienoylcarnitine [endoplasmic reticulum] + CoA [endoplasmic reticulum] + 7.215e-06 prot_P43155 [extracellular] => 10,13,16-docosatrienoyl-CoA [endoplasmic reticulum] + L-carnitine [endoplasmic reticulum] | several | - | CRAT | -
HMR_2914No1: (No1) | (15Z)-tetracosenoyl-CoA [endoplasmic reticulum] + L-carnitine [endoplasmic reticulum] + 7.215e-06 prot_P43155 [extracellular] => (15Z)-tetracosenoylcarnitine [endoplasmic reticulum] + CoA [endoplasmic reticulum] | several | - | CRAT | -
HMR_2914_REVNo1: (reversible) (No1) | (15Z)-tetracosenoylcarnitine [endoplasmic reticulum] + CoA [endoplasmic reticulum] + 7.215e-06 prot_P43155 [extracellular] => (15Z)-tetracosenoyl-CoA [endoplasmic reticulum] + L-carnitine [endoplasmic reticulum] | several | - | CRAT | -
HMR_2923No1: (No1) | (9Z,12Z,15Z,18Z,21Z)-tetracosapentaenoyl-CoA [endoplasmic reticulum] + L-carnitine [endoplasmic reticulum] + 7.215e-06 prot_P43155 [extracellular] => (9Z,12Z,15Z,18Z,21Z)-tetracosapentaenoylcarnitine [endoplasmic reticulum] + CoA [endoplasmic reticulum] | several | - | CRAT | -
HMR_2923_REVNo1: (reversible) (No1) | (9Z,12Z,15Z,18Z,21Z)-tetracosapentaenoylcarnitine [endoplasmic reticulum] + CoA [endoplasmic reticulum] + 7.215e-06 prot_P43155 [extracellular] => (9Z,12Z,15Z,18Z,21Z)-tetracosapentaenoyl-CoA [endoplasmic reticulum] + L-carnitine [endoplasmic reticulum] | several | - | CRAT | -
HMR_2926No1: (No1) | (9Z,12Z,15Z,18Z)-tetracosatetraenoyl-CoA [endoplasmic reticulum] + L-carnitine [endoplasmic reticulum] + 7.215e-06 prot_P43155 [extracellular] => (9Z,12Z,15Z,18Z)-tetracosatetraenoylcarnitine [endoplasmic reticulum] + CoA [endoplasmic reticulum] | several | - | CRAT | -
HMR_2926_REVNo1: (reversible) (No1) | (9Z,12Z,15Z,18Z)-tetracosatetraenoylcarnitine [endoplasmic reticulum] + CoA [endoplasmic reticulum] + 7.215e-06 prot_P43155 [extracellular] => (9Z,12Z,15Z,18Z)-tetracosatetraenoyl-CoA [endoplasmic reticulum] + L-carnitine [endoplasmic reticulum] | several | - | CRAT | -
HMR_2929No1: (No1) | (6Z,9Z,12Z,15Z,18Z)-tetracosapentaenoyl-CoA [endoplasmic reticulum] + L-carnitine [endoplasmic reticulum] + 7.215e-06 prot_P43155 [extracellular] => (6Z,9Z,12Z,15Z,18Z)-tetracosapentaenoylcarnitine [endoplasmic reticulum] + CoA [endoplasmic reticulum] | several | - | CRAT | -
HMR_2929_REVNo1: (reversible) (No1) | (6Z,9Z,12Z,15Z,18Z)-tetracosapentaenoylcarnitine [endoplasmic reticulum] + CoA [endoplasmic reticulum] + 7.215e-06 prot_P43155 [extracellular] => (6Z,9Z,12Z,15Z,18Z)-tetracosapentaenoyl-CoA [endoplasmic reticulum] + L-carnitine [endoplasmic reticulum] | several | - | CRAT | -
HMR_2932No1: (No1) | (6Z,9Z,12Z,15Z,18Z,21Z)-tetracosahexaenoyl-CoA [endoplasmic reticulum] + L-carnitine [endoplasmic reticulum] + 7.215e-06 prot_P43155 [extracellular] => (6Z,9Z,12Z,15Z,18Z,21Z)-tetracosahexaenoylcarnitine [endoplasmic reticulum] + CoA [endoplasmic reticulum] | several | - | CRAT | -
HMR_2932_REVNo1: (reversible) (No1) | (6Z,9Z,12Z,15Z,18Z,21Z)-tetracosahexaenoylcarnitine [endoplasmic reticulum] + CoA [endoplasmic reticulum] + 7.215e-06 prot_P43155 [extracellular] => (6Z,9Z,12Z,15Z,18Z,21Z)-tetracosahexaenoyl-CoA [endoplasmic reticulum] + L-carnitine [endoplasmic reticulum] | several | - | CRAT | -
HMR_2780_REVNo1: (reversible) (No1) | acetyl-CoA [endoplasmic reticulum] + L-carnitine [endoplasmic reticulum] + 7.215e-06 prot_P43155 [extracellular] => CoA [endoplasmic reticulum] + O-acetylcarnitine [endoplasmic reticulum] | several | - | CRAT | -
HMR_2780No1: (No1) | CoA [endoplasmic reticulum] + O-acetylcarnitine [endoplasmic reticulum] + 7.215e-06 prot_P43155 [extracellular] => acetyl-CoA [endoplasmic reticulum] + L-carnitine [endoplasmic reticulum] | several | - | CRAT | -
HMR_2785_REVNo1: (reversible) (No1) | L-carnitine [endoplasmic reticulum] + malonyl-CoA [endoplasmic reticulum] + 7.215e-06 prot_P43155 [extracellular] => CoA [endoplasmic reticulum] + malonyl-carnitin [endoplasmic reticulum] | several | - | CRAT | -
HMR_2785No1: (No1) | CoA [endoplasmic reticulum] + malonyl-carnitin [endoplasmic reticulum] + 7.215e-06 prot_P43155 [extracellular] => L-carnitine [endoplasmic reticulum] + malonyl-CoA [endoplasmic reticulum] | several | - | CRAT | -
HMR_2790_REVNo1: (reversible) (No1) | L-carnitine [endoplasmic reticulum] + tridecanoyl-CoA [endoplasmic reticulum] + 7.215e-06 prot_P43155 [extracellular] => CoA [endoplasmic reticulum] + tridecanoylcarnitine [endoplasmic reticulum] | several | - | CRAT | -
HMR_2790No1: (No1) | CoA [endoplasmic reticulum] + tridecanoylcarnitine [endoplasmic reticulum] + 7.215e-06 prot_P43155 [extracellular] => L-carnitine [endoplasmic reticulum] + tridecanoyl-CoA [endoplasmic reticulum] | several | - | CRAT | -
HMR_2792_REVNo1: (reversible) (No1) | L-carnitine [endoplasmic reticulum] + myristoyl-CoA [endoplasmic reticulum] + 7.215e-06 prot_P43155 [extracellular] => CoA [endoplasmic reticulum] + tetradecanoylcarnitine [endoplasmic reticulum] | several | - | CRAT | -
HMR_2792No1: (No1) | CoA [endoplasmic reticulum] + tetradecanoylcarnitine [endoplasmic reticulum] + 7.215e-06 prot_P43155 [extracellular] => L-carnitine [endoplasmic reticulum] + myristoyl-CoA [endoplasmic reticulum] | several | - | CRAT | -
HMR_2800_REVNo1: (reversible) (No1) | L-carnitine [endoplasmic reticulum] + pentadecanoyl-CoA [endoplasmic reticulum] + 7.215e-06 prot_P43155 [extracellular] => CoA [endoplasmic reticulum] + pentadecanoylcarnitine [endoplasmic reticulum] | several | - | CRAT | -
HMR_2800No1: (No1) | CoA [endoplasmic reticulum] + pentadecanoylcarnitine [endoplasmic reticulum] + 7.215e-06 prot_P43155 [extracellular] => L-carnitine [endoplasmic reticulum] + pentadecanoyl-CoA [endoplasmic reticulum] | several | - | CRAT | -
HMR_2803_REVNo1: (reversible) (No1) | L-carnitine [endoplasmic reticulum] + palmitoyl-CoA [endoplasmic reticulum] + 7.215e-06 prot_P43155 [extracellular] => CoA [endoplasmic reticulum] + L-palmitoylcarnitine [endoplasmic reticulum] | several | - | CRAT | -
HMR_2803No1: (No1) | CoA [endoplasmic reticulum] + L-palmitoylcarnitine [endoplasmic reticulum] + 7.215e-06 prot_P43155 [extracellular] => L-carnitine [endoplasmic reticulum] + palmitoyl-CoA [endoplasmic reticulum] | several | - | CRAT | -
HMR_2809_REVNo1: (reversible) (No1) | L-carnitine [endoplasmic reticulum] + palmitoleoyl-CoA [endoplasmic reticulum] + 7.215e-06 prot_P43155 [extracellular] => CoA [endoplasmic reticulum] + palmitoleoyl-carnitine [endoplasmic reticulum] | several | - | CRAT | -
HMR_2809No1: (No1) | CoA [endoplasmic reticulum] + palmitoleoyl-carnitine [endoplasmic reticulum] + 7.215e-06 prot_P43155 [extracellular] => L-carnitine [endoplasmic reticulum] + palmitoleoyl-CoA [endoplasmic reticulum] | several | - | CRAT | -
HMR_2819_REVNo1: (reversible) (No1) | L-carnitine [endoplasmic reticulum] + stearoyl-CoA [endoplasmic reticulum] + 7.215e-06 prot_P43155 [extracellular] => CoA [endoplasmic reticulum] + stearoylcarnitine [endoplasmic reticulum] | several | - | CRAT | -
HMR_2819No1: (No1) | CoA [endoplasmic reticulum] + stearoylcarnitine [endoplasmic reticulum] + 7.215e-06 prot_P43155 [extracellular] => L-carnitine [endoplasmic reticulum] + stearoyl-CoA [endoplasmic reticulum] | several | - | CRAT | -
HMR_2824_REVNo1: (reversible) (No1) | cis-vaccenoyl-CoA [endoplasmic reticulum] + L-carnitine [endoplasmic reticulum] + 7.215e-06 prot_P43155 [extracellular] => CoA [endoplasmic reticulum] + octadecenoylcarnitine(7) [endoplasmic reticulum] | several | - | CRAT | -
HMR_2824No1: (No1) | CoA [endoplasmic reticulum] + octadecenoylcarnitine(7) [endoplasmic reticulum] + 7.215e-06 prot_P43155 [extracellular] => cis-vaccenoyl-CoA [endoplasmic reticulum] + L-carnitine [endoplasmic reticulum] | several | - | CRAT | -
HMR_2827_REVNo1: (reversible) (No1) | L-carnitine [endoplasmic reticulum] + oleoyl-CoA [endoplasmic reticulum] + 7.215e-06 prot_P43155 [extracellular] => CoA [endoplasmic reticulum] + L-oleoylcarnitine [endoplasmic reticulum] | several | - | CRAT | -
HMR_2827No1: (No1) | CoA [endoplasmic reticulum] + L-oleoylcarnitine [endoplasmic reticulum] + 7.215e-06 prot_P43155 [extracellular] => L-carnitine [endoplasmic reticulum] + oleoyl-CoA [endoplasmic reticulum] | several | - | CRAT | -
HMR_2836_REVNo1: (reversible) (No1) | L-carnitine [endoplasmic reticulum] + nonadecanoyl-CoA [endoplasmic reticulum] + 7.215e-06 prot_P43155 [extracellular] => CoA [endoplasmic reticulum] + nonadecanoylcarnitine [endoplasmic reticulum] | several | - | CRAT | -
HMR_2836No1: (No1) | CoA [endoplasmic reticulum] + nonadecanoylcarnitine [endoplasmic reticulum] + 7.215e-06 prot_P43155 [extracellular] => L-carnitine [endoplasmic reticulum] + nonadecanoyl-CoA [endoplasmic reticulum] | several | - | CRAT | -
HMR_2850_REVNo1: (reversible) (No1) | heneicosanoyl-CoA [endoplasmic reticulum] + L-carnitine [endoplasmic reticulum] + 7.215e-06 prot_P43155 [extracellular] => CoA [endoplasmic reticulum] + heneicosanoylcarnitine [endoplasmic reticulum] | several | - | CRAT | -
HMR_2850No1: (No1) | CoA [endoplasmic reticulum] + heneicosanoylcarnitine [endoplasmic reticulum] + 7.215e-06 prot_P43155 [extracellular] => heneicosanoyl-CoA [endoplasmic reticulum] + L-carnitine [endoplasmic reticulum] | several | - | CRAT | -
HMR_2852_REVNo1: (reversible) (No1) | docosanoyl-CoA [endoplasmic reticulum] + L-carnitine [endoplasmic reticulum] + 7.215e-06 prot_P43155 [extracellular] => CoA [endoplasmic reticulum] + docosanoylcarnitine [endoplasmic reticulum] | several | - | CRAT | -
HMR_2852No1: (No1) | CoA [endoplasmic reticulum] + docosanoylcarnitine [endoplasmic reticulum] + 7.215e-06 prot_P43155 [extracellular] => docosanoyl-CoA [endoplasmic reticulum] + L-carnitine [endoplasmic reticulum] | several | - | CRAT | -
HMR_2859_REVNo1: (reversible) (No1) | L-carnitine [endoplasmic reticulum] + linolenoyl-CoA [endoplasmic reticulum] + 7.215e-06 prot_P43155 [extracellular] => CoA [endoplasmic reticulum] + octadecatrienoylcarnitine [endoplasmic reticulum] | several | - | CRAT | -
HMR_2859No1: (No1) | CoA [endoplasmic reticulum] + octadecatrienoylcarnitine [endoplasmic reticulum] + 7.215e-06 prot_P43155 [extracellular] => L-carnitine [endoplasmic reticulum] + linolenoyl-CoA [endoplasmic reticulum] | several | - | CRAT | -
HMR_2882_REVNo1: (reversible) (No1) | L-carnitine [endoplasmic reticulum] + linoleoyl-CoA [endoplasmic reticulum] + 7.215e-06 prot_P43155 [extracellular] => CoA [endoplasmic reticulum] + linoleic-carnitine [endoplasmic reticulum] | several | - | CRAT | -
HMR_2882No1: (No1) | CoA [endoplasmic reticulum] + linoleic-carnitine [endoplasmic reticulum] + 7.215e-06 prot_P43155 [extracellular] => L-carnitine [endoplasmic reticulum] + linoleoyl-CoA [endoplasmic reticulum] | several | - | CRAT | -
HMR_2886_REVNo1: (reversible) (No1) | gamma-linolenoyl-CoA [endoplasmic reticulum] + L-carnitine [endoplasmic reticulum] + 7.215e-06 prot_P43155 [extracellular] => CoA [endoplasmic reticulum] + gamma-linolenoylcarnitine [endoplasmic reticulum] | several | - | CRAT | -
HMR_2886No1: (No1) | CoA [endoplasmic reticulum] + gamma-linolenoylcarnitine [endoplasmic reticulum] + 7.215e-06 prot_P43155 [extracellular] => gamma-linolenoyl-CoA [endoplasmic reticulum] + L-carnitine [endoplasmic reticulum] | several | - | CRAT | -
HMR_2890_REVNo1: (reversible) (No1) | dihomo-gamma-linolenoyl-CoA [endoplasmic reticulum] + L-carnitine [endoplasmic reticulum] + 7.215e-06 prot_P43155 [extracellular] => CoA [endoplasmic reticulum] + eicosatrienoylcarnitine [endoplasmic reticulum] | several | - | CRAT | -
HMR_2890No1: (No1) | CoA [endoplasmic reticulum] + eicosatrienoylcarnitine [endoplasmic reticulum] + 7.215e-06 prot_P43155 [extracellular] => dihomo-gamma-linolenoyl-CoA [endoplasmic reticulum] + L-carnitine [endoplasmic reticulum] | several | - | CRAT | -
HMR_2894_REVNo1: (reversible) (No1) | arachidonyl-CoA [endoplasmic reticulum] + L-carnitine [endoplasmic reticulum] + 7.215e-06 prot_P43155 [extracellular] => arachidonyl-carnitine [endoplasmic reticulum] + CoA [endoplasmic reticulum] | several | - | CRAT | -
HMR_2894No1: (No1) | arachidonyl-carnitine [endoplasmic reticulum] + CoA [endoplasmic reticulum] + 7.215e-06 prot_P43155 [extracellular] => arachidonyl-CoA [endoplasmic reticulum] + L-carnitine [endoplasmic reticulum] | several | - | CRAT | -
HMR_2908_REVNo1: (reversible) (No1) | L-carnitine [endoplasmic reticulum] + tricosanoyl-CoA [endoplasmic reticulum] + 7.215e-06 prot_P43155 [extracellular] => CoA [endoplasmic reticulum] + tricosanoylcarnitine [endoplasmic reticulum] | several | - | CRAT | -
HMR_2908No1: (No1) | CoA [endoplasmic reticulum] + tricosanoylcarnitine [endoplasmic reticulum] + 7.215e-06 prot_P43155 [extracellular] => L-carnitine [endoplasmic reticulum] + tricosanoyl-CoA [endoplasmic reticulum] | several | - | CRAT | -
HMR_2911_REVNo1: (reversible) (No1) | L-carnitine [endoplasmic reticulum] + tetracosanoyl-CoA [endoplasmic reticulum] + 7.215e-06 prot_P43155 [extracellular] => CoA [endoplasmic reticulum] + tetracosanoylcarnitine [endoplasmic reticulum] | several | - | CRAT | -
HMR_2911No1: (No1) | CoA [endoplasmic reticulum] + tetracosanoylcarnitine [endoplasmic reticulum] + 7.215e-06 prot_P43155 [extracellular] => L-carnitine [endoplasmic reticulum] + tetracosanoyl-CoA [endoplasmic reticulum] | several | - | CRAT | -
HMR_2917_REVNo1: (reversible) (No1) | hexacosanoyl-CoA [endoplasmic reticulum] + L-carnitine [endoplasmic reticulum] + 7.215e-06 prot_P43155 [extracellular] => CoA [endoplasmic reticulum] + hexacosanoylcarnitine [endoplasmic reticulum] | several | - | CRAT | -
HMR_2917No1: (No1) | CoA [endoplasmic reticulum] + hexacosanoylcarnitine [endoplasmic reticulum] + 7.215e-06 prot_P43155 [extracellular] => hexacosanoyl-CoA [endoplasmic reticulum] + L-carnitine [endoplasmic reticulum] | several | - | CRAT | -
arm_HMR_2906_REV: (reversible) (arm) | L-carnitine + tricosanoyl-CoA => pmet_HMR_2906_REV | cytosol | - | CPT1A or CPT1B | -
HMR_2906_REVNo1: (reversible) (No1) | 0.0057438 prot_P50416 [extracellular] + pmet_HMR_2906_REV [cytosol] => CoA [cytosol] + tricosanoylcarnitine [cytosol] | several | - | CPT1A | -
arm_HMR_2906: (arm) | CoA + tricosanoylcarnitine => pmet_HMR_2906 | cytosol | - | CPT1A or CPT1B | -
HMR_2906No1: (No1) | 0.0057438 prot_P50416 [extracellular] + pmet_HMR_2906 [cytosol] => L-carnitine [cytosol] + tricosanoyl-CoA [cytosol] | several | - | CPT1A | -
arm_HMR_2909_REV: (reversible) (arm) | L-carnitine + tetracosanoyl-CoA => pmet_HMR_2909_REV | cytosol | - | CPT1A or CPT1B | -
HMR_2909_REVNo1: (reversible) (No1) | 0.0057438 prot_P50416 [extracellular] + pmet_HMR_2909_REV [cytosol] => CoA [cytosol] + tetracosanoylcarnitine [cytosol] | several | - | CPT1A | -
arm_HMR_2909: (arm) | CoA + tetracosanoylcarnitine => pmet_HMR_2909 | cytosol | - | CPT1A or CPT1B | -
HMR_2909No1: (No1) | 0.0057438 prot_P50416 [extracellular] + pmet_HMR_2909 [cytosol] => L-carnitine [cytosol] + tetracosanoyl-CoA [cytosol] | several | - | CPT1A | -
arm_HMR_2918_REV: (reversible) (arm) | hexacosenoyl-CoA + L-carnitine => pmet_HMR_2918_REV | cytosol | - | CPT1A or CPT1B | -
HMR_2918_REVNo1: (reversible) (No1) | 0.0057438 prot_P50416 [extracellular] + pmet_HMR_2918_REV [cytosol] => CoA [cytosol] + hexacosenoylcarnitine [cytosol] | several | - | CPT1A | -
arm_HMR_2918: (arm) | CoA + hexacosenoylcarnitine => pmet_HMR_2918 | cytosol | - | CPT1A or CPT1B | -
HMR_2918No1: (No1) | 0.0057438 prot_P50416 [extracellular] + pmet_HMR_2918 [cytosol] => hexacosenoyl-CoA [cytosol] + L-carnitine [cytosol] | several | - | CPT1A | -
HMR_2918No2: (No2) | 0.0057438 prot_Q92523 [extracellular] + pmet_HMR_2918 [cytosol] => hexacosenoyl-CoA [cytosol] + L-carnitine [cytosol] | several | - | CPT1B | -
HMR_2918_REVNo2: (reversible) (No2) | 0.0057438 prot_Q92523 [extracellular] + pmet_HMR_2918_REV [cytosol] => CoA [cytosol] + hexacosenoylcarnitine [cytosol] | several | - | CPT1B | -
HMR_2909No2: (No2) | 0.0057438 prot_Q92523 [extracellular] + pmet_HMR_2909 [cytosol] => L-carnitine [cytosol] + tetracosanoyl-CoA [cytosol] | several | - | CPT1B | -
HMR_2909_REVNo2: (reversible) (No2) | 0.0057438 prot_Q92523 [extracellular] + pmet_HMR_2909_REV [cytosol] => CoA [cytosol] + tetracosanoylcarnitine [cytosol] | several | - | CPT1B | -
HMR_2906No2: (No2) | 0.0057438 prot_Q92523 [extracellular] + pmet_HMR_2906 [cytosol] => L-carnitine [cytosol] + tricosanoyl-CoA [cytosol] | several | - | CPT1B | -
HMR_2906_REVNo2: (reversible) (No2) | 0.0057438 prot_Q92523 [extracellular] + pmet_HMR_2906_REV [cytosol] => CoA [cytosol] + tricosanoylcarnitine [cytosol] | several | - | CPT1B | -
HMR_2915No2: (No2) | 0.0057438 prot_Q92523 [extracellular] + pmet_HMR_2915 [cytosol] => hexacosanoyl-CoA [cytosol] + L-carnitine [cytosol] | several | - | CPT1B | -
HMR_2930_REVNo2: (reversible) (No2) | 0.0057438 prot_Q92523 [extracellular] + pmet_HMR_2930_REV [cytosol] => (6Z,9Z,12Z,15Z,18Z,21Z)-tetracosahexaenoyl-CoA [cytosol] + L-carnitine [cytosol] | several | - | CPT1B | -
HMR_2927_REVNo2: (reversible) (No2) | 0.0057438 prot_Q92523 [extracellular] + pmet_HMR_2927_REV [cytosol] => (6Z,9Z,12Z,15Z,18Z)-tetracosapentaenoyl-CoA [cytosol] + L-carnitine [cytosol] | several | - | CPT1B | -
HMR_2924_REVNo2: (reversible) (No2) | 0.0057438 prot_Q92523 [extracellular] + pmet_HMR_2924_REV [cytosol] => (9Z,12Z,15Z,18Z)-tetracosatetraenoyl-CoA [cytosol] + L-carnitine [cytosol] | several | - | CPT1B | -
HMR_2921_REVNo2: (reversible) (No2) | 0.0057438 prot_Q92523 [extracellular] + pmet_HMR_2921_REV [cytosol] => (9Z,12Z,15Z,18Z,21Z)-tetracosapentaenoyl-CoA [cytosol] + L-carnitine [cytosol] | several | - | CPT1B | -
HMR_2912_REVNo2: (reversible) (No2) | 0.0057438 prot_Q92523 [extracellular] + pmet_HMR_2912_REV [cytosol] => (15Z)-tetracosenoyl-CoA [cytosol] + L-carnitine [cytosol] | several | - | CPT1B | -